One subsystem of M6_S346.asm1 (Gibbons-Lab/2023_cdiff_venturelli), a genome-scale metabolic model of an organism or community that the file does not name: 29 reactions and 39 genes.
The model file names no subsystems; reactions are grouped by the subsystem or pathway that their identifiers have in BiGG, VMH, KEGG or MetaCyc, so a group may be only a fragment of its pathway.

reaction | equation | compartment | EC | gene rule | PMID
6-phospho-beta-glucosidase | H2O + Salicin 6-phosphate ⇌ 2-(Hydroxymethyl)phenol + D-Glucose 6-phosphate | cytosol | 3.2.1.86 | M6_S346_k141_95_184 | -
Glucose-6-phosphate phosphatase | D-Glucose 6-phosphate + H2O → D-Glucose + Phosphate | cytosol | 3.1.3.58, 3.1.3.9 | M6_S346_k141_78_84 | -
GalMr_2 | Alpha D-glucose ⇌ D-Glucose | cytosol | - | M6_S346_k141_25_25 | -
Hexokinase (D-glucose:ATP) | ATP + D-Glucose → ADP + D-Glucose 6-phosphate + H+ | cytosol | 2.7.1.1, 2.7.1.2 | M6_S346_k141_59_161 or M6_S346_k141_91_162 | -
Glucose-6-phosphate isomerase | D-Glucose 6-phosphate ⇌ D-Fructose 6-phosphate | cytosol | 5.3.1.9 | M6_S346_k141_89_107 | -
Phosphofructokinase | ATP + D-Fructose 6-phosphate → ADP + D-Fructose 1,6-bisphosphate + H+ | cytosol | 2.7.1.11 | M6_S346_k141_89_182 or M6_S346_k141_95_214 | -
Fructose-bisphosphate aldolase | D-Fructose 1,6-bisphosphate ⇌ Dihydroxyacetone phosphate + Glyceraldehyde 3-phosphate | cytosol | 4.1.2.13 | M6_S346_k141_7_57 or M6_S346_k141_95_240 | -
Triose-phosphate isomerase | Dihydroxyacetone phosphate ⇌ Glyceraldehyde 3-phosphate | cytosol | 5.3.1.1 | M6_S346_k141_95_293 | -
Glyceraldehyde-3-phosphate dehydrogenase | Glyceraldehyde 3-phosphate + NAD+ + Phosphate ⇌ 3-Phospho-D-glyceroyl phosphate + H+ + NADH | cytosol | 1.2.1.12, 1.2.1.59 | M6_S346_k141_94_283 or M6_S346_k141_95_295 | -
Glyceraldehyde-3-phosphate dehydrogenase (NAD(P)+) (phosphorylating) | 3-Phospho-D-glyceroyl phosphate + H+ + NADPH → Glyceraldehyde 3-phosphate + NADP+ + Phosphate | cytosol | 1.2.1.13, 1.2.1.59 | M6_S346_k141_94_283 or M6_S346_k141_95_295 | -
GD3P2 | Glyceraldehyde 3-phosphate + H2O + NADP+ → 3-Phospho-D-glycerate + 2 H+ + NADPH | cytosol | - | M6_S346_k141_50_27 | -
Phosphoglycerate kinase | 3-Phospho-D-glycerate + ATP ⇌ 3-Phospho-D-glyceroyl phosphate + ADP | cytosol | 2.7.2.3 | M6_S346_k141_95_294 | -
Phosphoglycerate mutase | D-Glycerate 2-phosphate ⇌ 3-Phospho-D-glycerate | cytosol | 5.4.2.1, 5.4.2.11, 5.4.2.12 | M6_S346_k141_94_235 or M6_S346_k141_95_292 | -
Fructose-bisphosphatase | D-Fructose 1,6-bisphosphate + H2O → D-Fructose 6-phosphate + Phosphate | cytosol | 3.1.3.11 | M6_S346_k141_59_57 or M6_S346_k141_97_320 | -
Glucose-6-phosphateisomerase,glycosome | Alpha-D-glucose 6 phosphate ⇌ D-Fructose 6-phosphate | cytosol | - | M6_S346_k141_89_107 | -
Enolase | D-Glycerate 2-phosphate ⇌ H2O + Phosphoenolpyruvate | cytosol | 4.2.1.11 | M6_S346_k141_95_291 | -
Pyruvate kinase | ADP + H+ + Phosphoenolpyruvate → ATP + Pyruvate | cytosol | 2.7.1.40 | M6_S346_k141_89_181 | -
L-lactate dehydrogenase | L-Lactate + NAD+ ⇌ H+ + NADH + Pyruvate | cytosol | 1.1.1.27 | M6_S346_k141_91_88 or M6_S346_k141_97_242 | -
Pyruvate dehydrogenase | CoA + NAD+ + Pyruvate → Acetyl-CoA + CO2 + NADH | cytosol | 1.2.1.51, 1.2.4.1, 1.8.1.4, 2.3.1.12 | M6_S346_k141_44_27 and M6_S346_k141_6_17 and M6_S346_k141_6_18 | -
Pyruvate-ferredoxin oxidoreductase | CoA + 2 Oxidized ferredoxin + Pyruvate → Acetyl-CoA + CO2 + 2 Reduced ferredoxin + H+ | cytosol | 1.2.7.1, 1.2.7.11 | M6_S346_k141_0_98 and M6_S346_k141_59_387 and M6_S346_k141_91_123 and M6_S346_k141_91_124 | -
Phosphoenolpyruvate synthase | ATP + H2O + Pyruvate → AMP + 2 H+ + Phosphoenolpyruvate + Phosphate | cytosol | 2.7.9.2 | M6_S346_k141_50_25 | -
Glucose-1-phosphatase | D-Glucose 1-phosphate + H2O → D-Glucose + Phosphate | cytosol | 3.1.3.10 | M6_S346_k141_59_57 | -
Glycine-cleavage complex | Dihydrolipolprotein H2S2X + NAD+ → H+ + Lipoylprotein S2X + NADH | cytosol | 1.8.1.4 | M6_S346_k141_44_27 and M6_S346_k141_6_20 | -
Glucose-1-phosphate adenylyltransferase | ATP + D-Glucose 1-phosphate + H+ → ADPglucose + Diphosphate | cytosol | 2.7.7.27 | M6_S346_k141_82_5 or M6_S346_k141_82_6 | -
Glucokinase/hexokinase (glc-A) | ATP + Alpha D-glucose → ADP + Alpha-D-glucose 6 phosphate + H+ | cytosol | - | M6_S346_k141_59_161 or M6_S346_k141_91_162 | -
Phosphoglucomutase | D-Glucose 1-phosphate ⇌ Alpha-D-glucose 6 phosphate | cytosol | 5.4.2.2, 5.4.2.5 | M6_S346_k141_19_62 or M6_S346_k141_59_16 or M6_S346_k141_78_68 | -
OBFOX | 2-Oxobutanoate + CoA + Oxidized ferredoxin → CO2 + Reduced ferredoxin + H+ + Propanoyl-CoA | cytosol | - | M6_S346_k141_59_391 | -
1,4-alpha-glucan branching enzyme (glycogen -> bglycogen) | Glycogen C6H10O5 → Branching glycogen | cytosol | 2.4.1.18 | M6_S346_k141_59_228 | -
Glycogen debranching enzyme (bglycogen -> glycogen) | Branching glycogen → Glycogen C6H10O5 | cytosol | 2.4.1.18 | - | -

Genes: M6_S346_k141_95_184, M6_S346_k141_95_291, M6_S346_k141_7_57, M6_S346_k141_95_240, M6_S346_k141_59_57, M6_S346_k141_97_320, M6_S346_k141_78_84, M6_S346_k141_94_283, M6_S346_k141_95_295, M6_S346_k141_44_27, M6_S346_k141_6_20, M6_S346_k141_50_27, M6_S346_k141_59_228, M6_S346_k141_82_5, M6_S346_k141_82_6, M6_S346_k141_59_161, M6_S346_k141_91_162, M6_S346_k141_25_25, M6_S346_k141_91_88, M6_S346_k141_97_242, M6_S346_k141_59_391, M6_S346_k141_6_17, M6_S346_k141_6_18, M6_S346_k141_89_182, M6_S346_k141_95_214, M6_S346_k141_19_62, M6_S346_k141_59_16, M6_S346_k141_78_68, M6_S346_k141_89_107, M6_S346_k141_95_294, M6_S346_k141_94_235, M6_S346_k141_95_292, M6_S346_k141_0_98, M6_S346_k141_59_387, M6_S346_k141_91_123, M6_S346_k141_91_124, M6_S346_k141_50_25, M6_S346_k141_89_181, M6_S346_k141_95_293

Subsystem: Glycolysis / Gluconeogenesis